Cholesterol metabolism in Saccharomyces cerevisiae S288C
Subsystem of Results_151006_Anaerobic_0.25_iMM904_NADcorrected_1127_FTHFLm_Rintala_Anaerobic (tlawrence3/Tasmanian-Devil), a genome-scale metabolic model of Saccharomyces cerevisiae S288C. It holds 4 reactions and 5 genes.
The model file names no subsystems; reactions are grouped by the subsystem or pathway that their identifiers have in BiGG, VMH, KEGG or MetaCyc, so a group may be only a fragment of its pathway.

reaction | equation | compartment | EC | gene rule | PMID
R_FRTT: Farnesyltranstransferase | Farnesyl_diphosphate + Isopentenyl_diphosphate -> Geranylgeranyl_diphosphate + Diphosphate | cytosol | 2.5.1.29 | BTS1 [YPL069C] | -
R_HMGCOAS: Hydroxymethylglutaryl CoA synthase | Coenzyme_A + H + Hydroxymethylglutaryl_CoA <-> Acetoacetyl_CoA + Acetyl_CoA + H2O | cytosol | 2.3.3.10 | ERG13 [YML126C] | -
R_LNS14DM: Cytochrome P450 lanosterol 14 alpha demethylase  NADP | 2 H + Lanosterol + 3 Nicotinamide adenine dinucleotide phosphate reduced + 3 O2 -> 4 4 dimethylcholesta 8 14 24 trienol + Formate + 4 H2O + 3 Nicotinamide adenine dinucleotide phosphate | cytosol | - | ERG11 [YHR007C] and NCP1 [YHR042W] | -
R_SQLEr: Squalene epoxidase  endoplasmic reticular  NADP | H + Nicotinamide adenine dinucleotide phosphate reduced + O2 + Squalene -> S Squalene 2 3 epoxide + H2O + Nicotinamide adenine dinucleotide phosphate | endoplasmic reticulum | 1.14.13.132, 1.14.14.17, 1.14.99.7 | ERG1 [YGR175C] and NCP1 [YHR042W] | -

Genes: BTS1, ERG13, ERG11, NCP1, ERG1